One subsystem of Bordetella_pertussis_Tohama_I_SEED_model (yw595/SEED), a genome-scale metabolic model of Bordetella pertussis Tohama I: 10 reactions and 35 genes.

reaction | equation | compartment | EC | gene rule | PMID
L-Isoleucine:2-oxoglutarate aminotransferase | 2-Oxoglutarate + L-Isoleucine ⇌ L-Glutamate + 3MOP | cytosol | 2.6.1.42 | (peg.2996) or (peg.3154) | -
rxn07434 | TPP + H+ + 3MOP → CO2 + 2-Methyl-1-hydroxybutyl-TPP | cytosol | 1.2.4.4 | peg.547 and peg.548 | -
rxn07435 | Lipoamide + 2-Methyl-1-hydroxybutyl-TPP ⇌ TPP + S-(2-Methylbutanoyl)-dihydrolipoamide-E | cytosol | 1.2.4.4 | peg.547 and peg.548 | -
(S)-2-methylbutanoyl-CoA:enzyme N6-(dihydrolipoyl)lysine | Dihydrolipoamide + 2-Methylbutyryl-CoA ⇌ CoA + S-(2-Methylbutanoyl)-dihydrolipoamide-E | cytosol | 2.3.1.168 | peg.3498 | -
(2S,3S)-3-hydroxy-2-methylbutanoyl-CoA:NAD+ oxidoreductase | NAD + 2-methyl-3-hydroxy-butyryl-CoA ⇌ NADH + H+ + 2-Methylacetoacetyl-CoA | cytosol | 1.1.1.35 | (peg.1780) or (peg.3762) or (peg.585) | -
Propanoyl-CoA:acetyl-CoA C-acyltransferase | Acetyl-CoA + Propionyl-CoA ⇌ CoA + 2-Methylacetoacetyl-CoA | cytosol | 2.3.1.16 | (peg.1800) or (peg.584) | -
(2S,3S)-3-Hydroxy-2-methylbutanoyl-CoA hydro-liase | 2-methyl-3-hydroxy-butyryl-CoA ⇌ H2O + Tiglyl-CoA | cytosol | 4.2.1.17 | (peg.1570) or (peg.1591) or (peg.1828) or (peg.2251) or (peg.24) or (peg.263) or (peg.2826) or (peg.2892) or (peg.2916) or (peg.3414) or (peg.3461) or (peg.3499) or (peg.360) or (peg.546) or (peg.552) or (peg.585) | -
(S)-2-methylbutanoyl-CoA:acceptor 2,3-oxidoreductase | FAD + 2-Methylbutyryl-CoA ⇌ FADH2 + Tiglyl-CoA | cytosol | 1.3.99.3 | peg.1265 | -
Dihydrolipoamide:NAD+ oxidoreductase | NAD + Dihydrolipoamide ⇌ NADH + H+ + Lipoamide | cytosol | 1.8.1.4 | (peg.1521) or (peg.539) or (peg.867) or (peg.983) | -
(S)-2-methylbutanoyl-CoA:oxygen 2,3-oxidoreductase | O2 + 2 2-Methylbutyryl-CoA → 2 H2O + 2 Tiglyl-CoA | cytosol | 1.3.99.2 | (peg.2919) or (peg.3484) or (peg.3485) or (peg.3764) or (peg.568) | -

Genes: peg.2996, peg.3154, peg.1780, peg.3762, peg.585, peg.1800, peg.584, peg.547, peg.548, peg.3498, peg.1570, peg.1591, peg.1828, peg.2251, peg.24, peg.263, peg.2826, peg.2892, peg.2916, peg.3414, peg.3461, peg.3499, peg.360, peg.546, peg.552, peg.1521, peg.539, peg.867, peg.983, peg.1265, peg.2919, peg.3484, peg.3485, peg.3764, peg.568

Subsystem: Isoleucine degradation